One subsystem of kegg_model (ArnaudBelcour/kegg2bipartitegraph), a genome-scale metabolic model of an organism or community that the file does not name: 3 reactions and 8 genes.

reaction | equation | compartment | EC | gene rule | PMID
L-aspartate:2-oxoglutarate aminotransferase | L-Aspartate + 2-Oxoglutarate -> Oxaloacetate + L-Glutamate | cytosol | - | K00811 or K00812 or K00813 or K11358 or K14454 or K14455 | -
ATP:oxaloacetate carboxy-lyase (transphosphorylating;phosphoenolpyruvate-forming) | ATP + Oxaloacetate -> ADP + Phosphoenolpyruvate + CO2 | cytosol | - | K01610 | -
phosphate:oxaloacetate carboxy-lyase (adding phosphate;phosphoenolpyruvate-forming) | Orthophosphate + Oxaloacetate -> H2O + Phosphoenolpyruvate + CO2 | cytosol | - | K01595 | -

Genes: K01610, K00811, K00812, K00813, K11358, K14454, K14455, K01595

Subsystem: C4-dicarboxylic acid cycle, phosphoenolpyruvate carboxykinase type